One subsystem of ecModel (SysBioChalmers/EnzymeConstrained_humanModels), a genome-scale metabolic model of Homo sapiens: 46 reactions and 10 genes.

1. (No1)
   apo-[ACP] [cytosol] + CoA [cytosol] + 9.9206e-05 prot_Q9NRN7 [extracellular] -> [ACP] [cytosol] + PAP [cytosol]
   Genes: AASDHPPT

2. (arm)
   ATP + pantetheine -> pmet_HMR_4715  (mitochondria)
   Genes: PANK3 or PANK2 or PANK1 or PANK4

3. (No1)
   0.00013103 prot_Q9H999 [extracellular] + pmet_HMR_4715 [mitochondria] -> ADP [mitochondria] + H+ [mitochondria] + phosphopantetheine [mitochondria]
   Genes: PANK3

4. (No1)
   ATP [mitochondria] + H+ [mitochondria] + phosphopantetheine [mitochondria] + 6.109e-05 prot_Q13057 [extracellular] -> dephospho-CoA [mitochondria] + PPi [mitochondria]
   Genes: COASY

5. (No1)
   ATP [mitochondria] + dephospho-CoA [mitochondria] + 6.109e-05 prot_Q13057 [extracellular] -> ADP [mitochondria] + CoA [mitochondria] + H+ [mitochondria]
   Genes: COASY

6. (No2)
   0.00013103 prot_Q9BZ23 [extracellular] + pmet_HMR_4715 [mitochondria] -> ADP [mitochondria] + H+ [mitochondria] + phosphopantetheine [mitochondria]
   Genes: PANK2

7. (No3)
   0.00013103 prot_Q8TE04 [extracellular] + pmet_HMR_4715 [mitochondria] -> ADP [mitochondria] + H+ [mitochondria] + phosphopantetheine [mitochondria]
   Genes: PANK1

8. (No4)
   0.00013103 prot_Q9NVE7 [extracellular] + pmet_HMR_4715 [mitochondria] -> ADP [mitochondria] + H+ [mitochondria] + phosphopantetheine [mitochondria]
   Genes: PANK4

9. (arm)
   ATP + pantothenate -> pmet_HMR_4718  (cytosol)
   Genes: PANK3 or PANK2 or PANK1 or PANK4

10. (No1)
   0.00013103 prot_Q9H999 [extracellular] + pmet_HMR_4718 [cytosol] -> ADP [cytosol] + D-4-phosphopantothenate [cytosol] + H+ [cytosol]
   Genes: PANK3

11. (No1)
   CTP [cytosol] + cysteine [cytosol] + D-4-phosphopantothenate [cytosol] + 0.00052411 prot_Q9HAB8 [extracellular] -> (R)-4-phosphopantothenoyl-cysteine [cytosol] + CMP [cytosol] + H+ [cytosol] + PPi [cytosol]
   Genes: PPCS

12. (No1)
   (R)-4-phosphopantothenoyl-cysteine [cytosol] + H+ [cytosol] + 9.5785e-05 prot_Q96CD2 [extracellular] -> CO2 [cytosol] + phosphopantetheine [cytosol]
   Genes: PPCDC

13. (No1)
   ATP [cytosol] + H+ [cytosol] + phosphopantetheine [cytosol] + 6.109e-05 prot_Q13057 [extracellular] -> dephospho-CoA [cytosol] + PPi [cytosol]
   Genes: COASY

14. (No1)
   ATP [cytosol] + dephospho-CoA [cytosol] + 6.109e-05 prot_Q13057 [extracellular] -> ADP [cytosol] + CoA [cytosol] + H+ [cytosol]
   Genes: COASY

15. (reversible) (No1)
   dephospho-CoA [cytosol] + PPi [cytosol] + 5.7238e-05 prot_Q13057 [extracellular] -> ATP [cytosol] + H+ [cytosol] + phosphopantetheine [cytosol]
   Genes: COASY

16. (arm)
   (R)-4-phosphopantothenoyl-cysteine + ADP + H+ -> pmet_HMR_4730  (cytosol)
   Genes: PANK3 or PANK2 or PANK1 or PANK4

17. (No1)
   1.0927 prot_Q9H999 [extracellular] + pmet_HMR_4730 [cytosol] -> ATP [cytosol] + N-pantothenoylcysteine [cytosol]
   Genes: PANK3

18. (No1)
   H+ [cytosol] + N-pantothenoylcysteine [cytosol] + 2.1044e-05 prot_Q92947 [extracellular] -> CO2 [cytosol] + pantetheine [cytosol]
   Genes: GCDH

19. (arm)
   ATP + pantetheine -> pmet_HMR_4714  (cytosol)
   Genes: PANK3 or PANK2 or PANK1 or PANK4

20. (No1)
   pmet_HMR_4714 [cytosol] + 0.00013103 prot_Q9H999 [extracellular] -> ADP [cytosol] + H+ [cytosol] + phosphopantetheine [cytosol]
   Genes: PANK3

21. (No2)
   pmet_HMR_4714 [cytosol] + 0.00013103 prot_Q9BZ23 [extracellular] -> ADP [cytosol] + H+ [cytosol] + phosphopantetheine [cytosol]
   Genes: PANK2

22. (No3)
   pmet_HMR_4714 [cytosol] + 0.00013103 prot_Q8TE04 [extracellular] -> ADP [cytosol] + H+ [cytosol] + phosphopantetheine [cytosol]
   Genes: PANK1

23. (No4)
   pmet_HMR_4714 [cytosol] + 0.00013103 prot_Q9NVE7 [extracellular] -> ADP [cytosol] + H+ [cytosol] + phosphopantetheine [cytosol]
   Genes: PANK4

24. (reversible) (arm)
   ATP + N-pantothenoylcysteine -> pmet_HMR_4730_REV  (cytosol)
   Genes: PANK3 or PANK2 or PANK1 or PANK4

25. (reversible) (No1)
   0.00013103 prot_Q9H999 [extracellular] + pmet_HMR_4730_REV [cytosol] -> (R)-4-phosphopantothenoyl-cysteine [cytosol] + ADP [cytosol] + H+ [cytosol]
   Genes: PANK3

26. (reversible) (No2)
   0.00013103 prot_Q9BZ23 [extracellular] + pmet_HMR_4730_REV [cytosol] -> (R)-4-phosphopantothenoyl-cysteine [cytosol] + ADP [cytosol] + H+ [cytosol]
   Genes: PANK2

27. (reversible) (No3)
   0.00013103 prot_Q8TE04 [extracellular] + pmet_HMR_4730_REV [cytosol] -> (R)-4-phosphopantothenoyl-cysteine [cytosol] + ADP [cytosol] + H+ [cytosol]
   Genes: PANK1

28. (reversible) (No4)
   0.00013103 prot_Q9NVE7 [extracellular] + pmet_HMR_4730_REV [cytosol] -> (R)-4-phosphopantothenoyl-cysteine [cytosol] + ADP [cytosol] + H+ [cytosol]
   Genes: PANK4

29. (No2)
   1.0927 prot_Q9BZ23 [extracellular] + pmet_HMR_4730 [cytosol] -> ATP [cytosol] + N-pantothenoylcysteine [cytosol]
   Genes: PANK2

30. (No3)
   1.0927 prot_Q8TE04 [extracellular] + pmet_HMR_4730 [cytosol] -> ATP [cytosol] + N-pantothenoylcysteine [cytosol]
   Genes: PANK1

31. (No4)
   1.0927 prot_Q9NVE7 [extracellular] + pmet_HMR_4730 [cytosol] -> ATP [cytosol] + N-pantothenoylcysteine [cytosol]
   Genes: PANK4

32. (No2)
   0.00013103 prot_Q9BZ23 [extracellular] + pmet_HMR_4718 [cytosol] -> ADP [cytosol] + D-4-phosphopantothenate [cytosol] + H+ [cytosol]
   Genes: PANK2

33. (No3)
   0.00013103 prot_Q8TE04 [extracellular] + pmet_HMR_4718 [cytosol] -> ADP [cytosol] + D-4-phosphopantothenate [cytosol] + H+ [cytosol]
   Genes: PANK1

34. (No4)
   0.00013103 prot_Q9NVE7 [extracellular] + pmet_HMR_4718 [cytosol] -> ADP [cytosol] + D-4-phosphopantothenate [cytosol] + H+ [cytosol]
   Genes: PANK4

35. (No1)
   CoA [lysosome] + H2O [lysosome] + 1.1574e-06 prot_P11117 [extracellular] -> dephospho-CoA [lysosome] + Pi [lysosome]
   Genes: ACP2

36. (arm)
   (R)-4-phosphopantothenoyl-cysteine + ADP + H+ -> pmet_HMR_4731  (mitochondria)
   Genes: PANK3 or PANK2 or PANK1 or PANK4

37. (No1)
   1.0927 prot_Q9H999 [extracellular] + pmet_HMR_4731 [mitochondria] -> ATP [mitochondria] + N-pantothenoylcysteine [mitochondria]
   Genes: PANK3

38. (reversible) (arm)
   ATP + N-pantothenoylcysteine -> pmet_HMR_4731_REV  (mitochondria)
   Genes: PANK3 or PANK2 or PANK1 or PANK4

39. (reversible) (No1)
   0.00013103 prot_Q9H999 [extracellular] + pmet_HMR_4731_REV [mitochondria] -> (R)-4-phosphopantothenoyl-cysteine [mitochondria] + ADP [mitochondria] + H+ [mitochondria]
   Genes: PANK3

40. (No1)
   (R)-4-phosphopantothenoyl-cysteine [mitochondria] + H+ [mitochondria] + 9.5785e-05 prot_Q96CD2 [extracellular] -> CO2 [mitochondria] + phosphopantetheine [mitochondria]
   Genes: PPCDC

41. (reversible) (No2)
   0.00013103 prot_Q9BZ23 [extracellular] + pmet_HMR_4731_REV [mitochondria] -> (R)-4-phosphopantothenoyl-cysteine [mitochondria] + ADP [mitochondria] + H+ [mitochondria]
   Genes: PANK2

42. (reversible) (No3)
   0.00013103 prot_Q8TE04 [extracellular] + pmet_HMR_4731_REV [mitochondria] -> (R)-4-phosphopantothenoyl-cysteine [mitochondria] + ADP [mitochondria] + H+ [mitochondria]
   Genes: PANK1

43. (reversible) (No4)
   0.00013103 prot_Q9NVE7 [extracellular] + pmet_HMR_4731_REV [mitochondria] -> (R)-4-phosphopantothenoyl-cysteine [mitochondria] + ADP [mitochondria] + H+ [mitochondria]
   Genes: PANK4

44. (No2)
   1.0927 prot_Q9BZ23 [extracellular] + pmet_HMR_4731 [mitochondria] -> ATP [mitochondria] + N-pantothenoylcysteine [mitochondria]
   Genes: PANK2

45. (No3)
   1.0927 prot_Q8TE04 [extracellular] + pmet_HMR_4731 [mitochondria] -> ATP [mitochondria] + N-pantothenoylcysteine [mitochondria]
   Genes: PANK1

46. (No4)
   1.0927 prot_Q9NVE7 [extracellular] + pmet_HMR_4731 [mitochondria] -> ATP [mitochondria] + N-pantothenoylcysteine [mitochondria]
   Genes: PANK4

Subsystem: Pantothenate and CoA biosynthesis